# Cardiolipin Biosynthesis CL(14:0/18:2(9Z,11Z)/a-21:0/23:0) (SMP0201060, PW202753)

Organism: Homo sapiens
Category: Metabolite Pathway / Metabolic

## Description
Cardiolipin (CL) is an important component of the inner mitochondrial membrane where it constitutes about 20% of the total lipid composition. It is essential for the optimal function of numerous enzymes that are involved in mitochondrial energy metabolism (Wikipedia). Cardiolipin biosynthesis occurs mainly in the mitochondria, but there also exists an alternative synthesis route for CDP-diacylglycerol that takes place in the endoplasmic reticulum. This second route may supplement this pathway. All membrane-localized enzymes are coloured dark green in the image. First, dihydroxyacetone phosphate (or glycerone phosphate) from glycolysis is used by the cytosolic enzyme glycerol-3-phosphate dehydrogenase [NAD(+)] to synthesize sn-glycerol 3-phosphate. Second, the mitochondrial outer membrane enzyme glycerol-3-phosphate acyltransferase esterifies an acyl-group to the sn-1 position of sn-glycerol 3-phosphate to form 1-acyl-sn-glycerol 3-phosphate (lysophosphatidic acid or LPA). Third, the enzyme 1-acyl-sn-glycerol-3-phosphate acyltransferase converts LPA into phosphatidic acid (PA or 1,2-diacyl-sn-glycerol 3-phosphate) by esterifying an acyl-group to the sn-2 position of the glycerol backbone. PA is then transferred to the inner mitochondrial membrane to continue cardiolipin synthesis. Fourth, magnesium-dependent phosphatidate cytidylyltransferase catalyzes the conversion of PA into CDP-diacylglycerol. Fifth, CDP-diacylglycerol--glycerol-3-phosphate 3-phosphatidyltransferase synthesizes phosphatidylglycerophosphate (PGP). Sixth, phosphatidylglycerophosphatase and protein-tyrosine phosphatase dephosphorylates PGP to form phosphatidylglycerol (PG). Last, cardiolipin synthase catalyzes the synthesis of cardiolipin by transferring a phosphatidyl group from a second CDP-diacylglycerol to PG. It requires a divalent metal cation cofactor.

## References
PMID 16678169, PMID 21173190, PMID 22409430, PMID 18238778, PMID 16460752, PMID 24549054, PMID 7772607, PMID 14702039, PMID 17974005